Lactobacillus thailandensis DSM 22698 = JCM 13996 (Tjmoutinho/Lactobacillus): Terpenoid backbone biosynthesis
Organism: Lacticaseibacillus thailandensis DSM 22698 = JCM 13996
10 reactions and 9 genes.
The model file names no subsystems; reactions are grouped by the subsystem or pathway that their identifiers have in BiGG, VMH, KEGG or MetaCyc, so a group may be only a fragment of its pathway.

1. ATP:4-(Cytidine 5'-diphospho)-2-C-methyl-D-erythritol 2-phosphotransferase, EC 2.7.1.148
   ATP + 4--cytidine5-diphospho-2-C-methyl-D-erythritol ⇌ ADP + H+ + 2-phospho-4--cytidine5-diphospho-2-C-methyl-D-erythritol  (cytosol)
   Genes: 1423810_._3_._peg_._1322

2. ATP:(R)-mevalonate 5-phosphotransferase, EC 2.7.1.36
   ATP + Mevalonic acid ⇌ ADP + H+ + 5-phosphomevalonate  (cytosol)
   Genes: 1423810_._3_._peg_._591

3. ATP:(R)-5-phosphomevalonate phosphotransferase, EC 2.7.4.2
   ATP + H+ + 5-phosphomevalonate ⇌ ADP + 5-diphosphomevalonate  (cytosol)
   Genes: 1423810_._3_._peg_._86

4. ATP:(R)-5-diphosphomevalonate carboxy-lyase (adding ATP; isopentenyl-diphosphate-forming), EC 4.1.1.33
   ATP + 5-diphosphomevalonate → ADP + Phosphate + CO2 + Isopentenyldiphosphate  (cytosol)
   Genes: 1423810_._3_._peg_._592

5. Isopentenyl-diphosphate delta3-delta2-isomerase, EC 5.3.3.2
   Isopentenyldiphosphate ⇌ DMAPP  (cytosol)
   Genes: 1423810_._3_._peg_._594

6. Dimethylallyl-diphosphate:isopentenyl-diphosphate, EC 2.5.1.1
   Isopentenyldiphosphate + DMAPP → PPi + H+ + Geranyldiphosphate  (cytosol)
   Genes: 1423810_._3_._peg_._805

7. Geranyl-diphosphate:isopentenyl-diphosphate geranyltrans-transferase, EC 2.5.1.10
   Isopentenyldiphosphate + Geranyldiphosphate → PPi + H+ + Farnesyldiphosphate  (cytosol)
   Genes: 1423810_._3_._peg_._805 or 1423810_._3_._peg_._805

8. Undecaprenyl diphosphate synthase, EC 2.5.1.31
   8 Isopentenyldiphosphate + Farnesyldiphosphate ⇌ 8 PPi + 8 H+ + Bactoprenyl diphosphate  (cytosol)
   Genes: 1423810_._3_._peg_._735 or 1423810_._3_._peg_._736

9. (2E,6E)-farnesyl-diphosphate:isopentenyl-diphosphate farnesyltranstransferase (adding 3 isopentenyl units), EC 2.5.1.83
   3 Isopentenyldiphosphate + Farnesyldiphosphate → 3 PPi + 3 H+ + all-trans-Hexaprenyl diphosphate  (cytosol)

10. (R)-Mevalonate:NAD+ oxidoreductase (CoA-acetylating), EC 1.1.1.88
   2 NAD + CoA + Mevalonic acid ⇌ 2 NADH + 2 H+ + HMG-CoA  (cytosol)
   Genes: 1423810_._3_._peg_._92